akk_GCF_018847015.1 (Zhangjyfree/fast-mic-manuscript): ansatrienin biosynthesis
Organism: an organism or community that the file does not name
6 reactions and 4 genes.

- L-Alanine <=> D-Alanine in the cytosol. alanine racemase (EC 5.1.1.10, 5.1.1.1), encoded by NZ_CP072018_1_2009 or NZ_CP072018_1_2187 or NZ_CP072018_1_2347 or NZ_CP072018_1_2443. KEGG R00401; MetaNetX MNXR95693.
- L-Glutamine <=> D-Glutamine in the cytosol. glutamine racemase (EC 5.1.1.10, 5.1.1.1), encoded by NZ_CP072018_1_2009 or NZ_CP072018_1_2187 or NZ_CP072018_1_2347 or NZ_CP072018_1_2443. KEGG R00579; MetaNetX MNXR106589.
- L-Serine <=> D-Serine in the cytosol. serine racemase (EC 5.1.1.10, 5.1.1.1), encoded by NZ_CP072018_1_2009 or NZ_CP072018_1_2187 or NZ_CP072018_1_2347 or NZ_CP072018_1_2443. KEGG R00589; MetaNetX MNXR104348.
- Ornithine <=> D-Ornithine in the cytosol. ornithine racemase (EC 5.1.1.10, 5.1.1.1), encoded by NZ_CP072018_1_2009 or NZ_CP072018_1_2187 or NZ_CP072018_1_2347 or NZ_CP072018_1_2443. KEGG R00672; MetaNetX MNXR106636.
- L-Cysteine <=> D-Cysteine in the cytosol. 2-Amino-3-mercaptopropionic acid racemase (EC 5.1.1.10, 5.1.1.1), encoded by NZ_CP072018_1_2009 or NZ_CP072018_1_2187 or NZ_CP072018_1_2347 or NZ_CP072018_1_2443. KEGG R00903; MetaNetX MNXR106740.
- L-Amino acid <=> D-Amino acid in the cytosol. amino-acid racemase (EC 5.1.1.10, 5.1.1.1), encoded by NZ_CP072018_1_2009 or NZ_CP072018_1_2187 or NZ_CP072018_1_2347 or NZ_CP072018_1_2443. KEGG R01265; MetaNetX MNXR106895.

Genes: NZ_CP072018_1_2009, NZ_CP072018_1_2187, NZ_CP072018_1_2347, NZ_CP072018_1_2443